One subsystem of 2016_01_18_meoh_models (marichards/methanococcus), a genome-scale metabolic model of an organism or community that the file does not name: 7 reactions and 6 genes.

reaction | equation | compartment | EC | gene rule | PMID
(S)-3-Hydroxy-3-methylglutaryl-CoA acetoacetyl-CoA-lyase | Acetyl-CoA + H2O + Acetoacetyl-CoA -> H+ + CoA + HMG-CoA | cytosol | 2.3.3.10, 4.1.3.5 | mmp1211 | -
(R)-Mevalonate:NADP+ oxidoreductase (CoA acylating) | 2 H+ + 2 NADPH + HMG-CoA -> CoA + 2 NADP + Mevalonic acid | cytosol | 1.1.1.34 | mmp0087 | -
ATP:(R)-mevalonate 5-phosphotransferase | ATP + Mevalonic acid <-> ADP + 5-phosphomevalonate | cytosol | 2.7.1.36 | mmp1335 | -
5-diphosphomevalonate carboxylase | 5-phosphomevalonate <-> CO2 + Isopentenyl phosphate | cytosol | 4.1.1.33 | - | -
Isopentenyl phosphate kinase | Phosphate + Isopentenyl phosphate <-> Isopentenyldiphosphate | cytosol | - | mmp1645 | -
Isopentenyl-diphosphate delta3-delta2-isomerase | Isopentenyldiphosphate <-> DMAPP | cytosol | 5.3.3.2 | mmp0043 | -
sn-Glycerol-3-phosphate:NAD+ 2-oxidoreductase | H+ + NADH + Glycerone-phosphate <-> NAD + Glycerol-3-phosphate | cytosol | 1.1.1.8, 1.1.1.94, 1.1.1.261 | mmp0225 | -

Genes: mmp1335, mmp0043, mmp1211, mmp0225, mmp0087, mmp1645

Subsystem: Isoprenoid Biosynthesis; Archaeal Lipids